121114_Recon2betaRecon (opencobra/cobratoolbox): Heparan sulfate degradation
Organism: Homo sapiens
27 reactions and 6 genes.

1. heparan sulfate proteoglycan protease, lysosome (endosome)
   H2O + heparan sulfate proteoglycan -> protein-linked serine residue (glycosaminoglycan attachment site) + heparan sulfate, free chain  (lysosome)
   Evidence: PMID 12782143, 8993162
   Note: Note that this reaction occurs in the endosome during endocytosis, but has been compartmentalized as lysosomal. NCD

2. N-acetylglucosamine-6-sulfatase, lysosomal, EC 3.1.6.14
   H2O + heparan sulfate, free chain <-> H+ + sulfate + heparan sulfate, degradation product 1  (lysosome)
   Genes: GNS
   Evidence: PMID 3196333, 3689314, 3689315

3. heparan-N-sulfatase, lysosomal, EC 3.10.1.1
   H2O + heparan sulfate, degradation product 1 -> H+ + sulfate + heparan sulfate, degradation product 2  (lysosome)
   Genes: SGSH
   Evidence: PMID 7493035, 8993162, 9405287

4. heparan-glucosaminide N-acetyltransferase, lysosomal, EC 2.3.1.78
   Acetyl-CoA [cytosol] + heparan sulfate, degradation product 2 [lysosome] -> CoA [cytosol] + H+ [lysosome] + heparan sulfate, degradation product 3 [lysosome]
   Evidence: PMID 15591281, 8993162
   Note: The proton is located in the lysosome since it comes from oxidation of the NH3+ group in glucosamine. This reaction assumes that the other proton liberated from glucosamine reduces coa in the cytosol. NCD

5. alpha-N-acetylglucosaminidase, lysosomal, EC 3.2.1.50
   H2O + heparan sulfate, degradation product 3 -> N-acetyl-D-glucosamine + heparan sulfate, degradation product 4  (lysosome)
   Genes: NAGLU
   Evidence: PMID 1783617, 8776591, 8993162

6. alpha-L-iduronidase, lysosomal, EC 3.2.1.76
   H2O + heparan sulfate, degradation product 4 -> heparan sulfate, degradation product 5 + L-iduronate  (lysosome)
   Genes: IDUA
   Evidence: PMID 1946389, 2470345

7. N-acetylglucosamine-6-sulfatase, lysosomal, EC 3.1.6.14
   H2O + heparan sulfate, degradation product 5 <-> H+ + sulfate + heparan sulfate, degradation product 6  (lysosome)
   Genes: GNS
   Evidence: PMID 3196333, 3689314, 3689315

8. heparan-N-sulfatase, lysosomal, EC 3.10.1.1
   H2O + heparan sulfate, degradation product 6 -> H+ + sulfate + heparan sulfate, degradation product 7  (lysosome)
   Genes: SGSH
   Evidence: PMID 7493035, 8993162, 9405287

9. heparan-glucosaminide N-acetyltransferase, lysosomal, EC 2.3.1.78
   Acetyl-CoA [cytosol] + heparan sulfate, degradation product 7 [lysosome] -> CoA [cytosol] + H+ [lysosome] + heparan sulfate, degradation product 8 [lysosome]
   Evidence: PMID 15591281, 8993162
   Note: The proton is located in the lysosome since it comes from oxidation of the NH3+ group in glucosamine. This reaction assumes that the other proton liberated from glucosamine reduces coa in the cytosol. NCD

10. alpha-N-acetylglucosaminidase, lysosomal, EC 3.2.1.50
   H2O + heparan sulfate, degradation product 8 -> N-acetyl-D-glucosamine + heparan sulfate, degradation product 9  (lysosome)
   Genes: NAGLU
   Evidence: PMID 1783617, 8776591, 8993162

11. beta-glucuronidase, lysosomal, EC 3.2.1.31
   H2O + heparan sulfate, degradation product 9 -> D-glucuronate + heparan sulfate, degradation product 10  (lysosome)
   Genes: GUSB
   Evidence: PMID 3468507, 3924735, 3987656

12. N-acetylglucosamine-3-sulfatase, lysosomal, EC 3.1.6.15
   H2O + heparan sulfate, degradation product 10 <-> H+ + sulfate + heparan sulfate, degradation product 11  (lysosome)
   Evidence: PMID 7396957, 8993162

13. N-acetylglucosamine-6-sulfatase, lysosomal, EC 3.1.6.14
   H2O + heparan sulfate, degradation product 11 <-> H+ + sulfate + heparan sulfate, degradation product 12  (lysosome)
   Genes: GNS
   Evidence: PMID 3196333, 3689314, 3689315

14. heparan-N-sulfatase, lysosomal, EC 3.10.1.1
   H2O + heparan sulfate, degradation product 12 -> H+ + sulfate + heparan sulfate, degradation product 13  (lysosome)
   Genes: SGSH
   Evidence: PMID 7493035, 8993162, 9405287

15. heparan-glucosaminide N-acetyltransferase, lysosomal, EC 2.3.1.78
   Acetyl-CoA [cytosol] + heparan sulfate, degradation product 13 [lysosome] -> CoA [cytosol] + H+ [lysosome] + heparan sulfate, degradation product 14 [lysosome]
   Evidence: PMID 15591281, 8993162
   Note: The proton is located in the lysosome since it comes from oxidation of the NH3+ group in glucosamine. This reaction assumes that the other proton liberated from glucosamine reduces coa in the cytosol. NCD

16. alpha-N-acetylglucosaminidase, lysosomal, EC 3.2.1.50
   H2O + heparan sulfate, degradation product 14 -> N-acetyl-D-glucosamine + heparan sulfate, degradation product 15  (lysosome)
   Genes: NAGLU
   Evidence: PMID 1783617, 8776591, 8993162

17. iduronate-2-sulfatase, lysosomal, EC 3.1.6.13
   H2O + heparan sulfate, degradation product 15 -> H+ + sulfate + heparan sulfate, degradation product 16  (lysosome)
   Genes: (IDS) or (IDS)
   Evidence: PMID 2122463, 8244397, 8530090, 8993162

18. alpha-L-iduronidase, lysosomal, EC 3.2.1.76
   H2O + heparan sulfate, degradation product 16 -> L-iduronate + heparan sulfate, degradation product 17  (lysosome)
   Genes: IDUA
   Evidence: PMID 1946389, 2470345

19. N-acetylglucosamine-3-sulfatase, lysosomal, EC 3.1.6.15
   H2O + heparan sulfate, degradation product 17 <-> H+ + sulfate + heparan sulfate, degradation product 18  (lysosome)
   Evidence: PMID 7396957, 8993162

20. heparan-N-sulfatase, lysosomal, EC 3.10.1.1
   H2O + heparan sulfate, degradation product 18 -> H+ + sulfate + heparan sulfate, degradation product 19  (lysosome)
   Genes: SGSH
   Evidence: PMID 7493035, 8993162, 9405287

21. heparan-glucosaminide N-acetyltransferase, lysosomal, EC 2.3.1.78
   Acetyl-CoA [cytosol] + heparan sulfate, degradation product 19 [lysosome] -> CoA [cytosol] + H+ [lysosome] + heparan sulfate, degradation product 20 [lysosome]
   Evidence: PMID 15591281, 8993162
   Note: The proton is located in the lysosome since it comes from oxidation of the NH3+ group in glucosamine. This reaction assumes that the other proton liberated from glucosamine reduces coa in the cytosol. NCD

22. alpha-N-acetylglucosaminidase, lysosomal, EC 3.2.1.50
   H2O + heparan sulfate, degradation product 20 -> N-acetyl-D-glucosamine + IdoA2S-beta-1,4-GlcNAc(3S)-alpha-1,4-GlcA-beta-1,3-Gal-beta-1,3-Gal-beta-1,4-Xylose  (lysosome)
   Genes: NAGLU
   Evidence: PMID 1783617, 8776591, 8993162

23. iduronate-2-sulfatase, lysosomal, EC 3.1.6.13
   H2O + IdoA2S-beta-1,4-GlcNAc(3S)-alpha-1,4-GlcA-beta-1,3-Gal-beta-1,3-Gal-beta-1,4-Xylose -> H+ + sulfate + IdoA-beta-1,4-GlcNAc(3S)-alpha-1,4-GlcA-beta-1,3-Gal-beta-1,3-Gal-beta-1,4-Xylose  (lysosome)
   Genes: (IDS) or (IDS)
   Evidence: PMID 2122463, 8244397, 8530090, 8993162

24. alpha-L-iduronidase, lysosomal, EC 3.2.1.76
   H2O + IdoA-beta-1,4-GlcNAc(3S)-alpha-1,4-GlcA-beta-1,3-Gal-beta-1,3-Gal-beta-1,4-Xylose -> L-iduronate + GlcNAc(3S)-alpha-1,4-GlcA-beta-1,3-Gal-beta-1,3-Gal-beta-1,4-Xylose  (lysosome)
   Genes: IDUA
   Evidence: PMID 1946389, 2470345

25. N-acetylglucosamine-3-sulfatase, lysosomal, EC 3.1.6.15
   H2O + GlcNAc(3S)-alpha-1,4-GlcA-beta-1,3-Gal-beta-1,3-Gal-beta-1,4-Xylose <-> H+ + sulfate + GlcNAc-GlcA-(Gal)2-Xyl  (lysosome)
   Evidence: PMID 7396957, 8993162

26. alpha-N-acetylglucosaminidase, lysosomal, EC 3.2.1.50
   H2O + GlcNAc-GlcA-(Gal)2-Xyl -> N-acetyl-D-glucosamine + GlcA-beta-1,3-Gal-beta-1,3-Gal-beta-1,4-Xylose  (lysosome)
   Genes: NAGLU
   Evidence: PMID 1783617, 8776591, 8993162

27. degradation of proteoglycan linkage region, lysosomal
   3 H2O + GlcA-beta-1,3-Gal-beta-1,3-Gal-beta-1,4-Xylose -> 2 D-galactose + D-glucuronate + aldehydo-D-xylose  (lysosome)
   Evidence: PMID 8993162